Pathway: Cationic antimicrobial peptide (CAMP) resistance - Burkholderia pseudomallei MSHR146
KEGG pathway bpsu01503
Organism: Burkholderia pseudomallei MSHR146 (Prokaryotes > Bacteria > Betaproteobacteria > Burkholderia)
Projected from a reference pathway through KEGG orthologs, so not all of it need apply to this organism.
Class: Human Diseases > Drug resistance: antimicrobial

Cationic antimicrobial peptides (CAMPs) play an important role in host defense against microbial infection and are key components of the innate immune response. These are found among all classes of life ranging from prokaryotes to humans. In addition to the natural peptides, thousands of synthetic variants have been produced. CAMPs weaken the integrity of the bacterial inner and outer membranes and subsequently kill bacterial cells. On the other hand, bacteria have developed a number of mechanisms against CAMPs. These resistance mechanisms include decreased affinity to CAMPs by substitution of anionic cell surface constituents with cationic molecules; biosynthesis and crosslinking of cell envelope components; external trapping mechanisms that bind or neutralize the CAMPs by direct secretion of proteins, or the release of CAMPs binding molecules from the host cell surface; membrane efflux pumps; and production of peptidases.

[Interactions and regulation (reference wiring, genes placed by orthology)]
- acrA binds BBN_2757 [acrB].
- The complex of acrA + BBN_2757 [acrB] binds BBN_324 [tolC]/BBN_4723 [tolC].
- lpxA activates KDO2-lipid A.

[Genes]
- arnC (BBN_1466): undecaprenyl-phosphate 4-deoxy-4-formamido-L-arabinose transferase [K10012; EC 2.4.2.53]
- BBN_1463: polysaccharide deacetylase family protein [K13014; EC 3.5.1.-]
- BBN_2712: N-acetylmuramoyl-L-alanine amidase family protein [K01448; EC 3.5.1.28]
- BBN_1001: peptidase Do family protein [K04771; EC 3.4.21.107]
- BBN_2763: peptidase Do family protein [K04771; EC 3.4.21.107]
- BBN_2003: PDZ domain protein [K04771; EC 3.4.21.107]
- dsbA (BBN_3151): thiol:disulfide interchange protein DsbA [K03673; EC 1.8.4.15]
- BBN_1213: cyclophilin type peptidyl-prolyl cis-trans isomerase/CLD family protein [K03767; EC 5.2.1.8]
- acrA (BBN_2758): acriflavine resistance protein A [K03585]
- BBN_2757: RND transporter, hydrophobe/amphiphile efflux-1 family protein [K18138]
- BBN_324: outer membrane efflux family protein [K12340]
- BBN_4723: outer membrane efflux family protein [K12340]
- lpxA (BBN_1315): acyl-[acyl-carrier-protein]-UDP-N-acetylglucosamine O-acyltransferase [K00677; EC 2.3.1.129]
